One subsystem of The Consensus Genome-Scale Metabolic Model of Kluyveromyces marxianus (LabFisUFV/KmarxianusEthanol), a genome-scale metabolic model of Kluyveromyces marxianus: 7 reactions and 7 genes.

reaction | equation | compartment | EC | gene rule | PMID
UDP-glucose 4-epimerase | UDP-D-glucose <=> UDP-D-galactose | cytoplasm | 5.1.3.2 | GAL10 | -
UDP-glucose:alpha-D-galactose-1-phosphate uridylyltransferase | alpha-D-galactose 1-phosphate + UDP-D-glucose <=> D-glucose 1-phosphate + UDP-D-galactose | cytoplasm | 2.7.7.12 | GAL7 | -
Lactose galactohydrolase | H2O + lactose => alpha-D-glucose + D-galactose | cytoplasm | 3.2.1.23, 3.2.1.108 | LAC4 | -
ATP:D-galactose 1-phosphotransferase | ATP + D-galactose => ADP + alpha-D-galactose 1-phosphate + H+ | cytoplasm | 2.7.1.6 | GAL1 | -
Raffinose fructohydrolase | H2O + raffinose => D-fructose + melibiose | extracellular | 3.2.1.26 | INU1 | -
ATP:D-tagatose-6-phosphate 1-phosphotransferase | ATP + D-tagatose 6-phosphate => ADP + D-tagatose 1,6-bisphosphate + H+ | cytoplasm | 2.7.1.11, 2.7.1.56, 2.7.1.144 | PFK2 and PFK1 | -
inulin uptake (kestose hydrolysis) | 2 H2O + inulin => alpha-D-glucose + 2 beta-D-fructose | extracellular | - | INU1 | -

Subsystem: Galactose metabolism